Reactions with no subsystem in an organism or community that the file does not name (part 1 of 2)
Subsystem of L_acidophilus_NCFM (cumbof/muODE), a genome-scale metabolic model of an organism or community that the file does not name. It holds 346 reactions and 89 genes.

reaction | equation | compartment | EC | gene rule | PMID
rxn02005_c0: trehalose transport via PEP:Pyr PTS | Phosphoenolpyruvate [cytosol] + TRHL [extracellular space] -> Pyruvate [cytosol] + Trehalose 6-phosphate [cytosol] | several | - | NC_006814_3_386 | -
rxn11731_c0: L-arginine:pyruvate aminotransferase | Pyruvate + L-Arginine <-> L-Alanine + 2-Oxo-5-guanidinopentanoate | cytosol | 2.6.1.84 | - | -
rxn05215_c0: Alanine-Sodium symporter | Na+ [extracellular space] + L-Alanine [extracellular space] <-> L-Alanine [cytosol] + Na+ [cytosol] | several | - | NC_006814_3_1610 or NC_006814_3_1807 or NC_006814_3_1808 or NC_006814_3_1826 or NC_006814_3_442 or NC_006814_3_859 | -
rxn05496_c0: L-alanine transport in via proton symport | H+ [extracellular space] + L-Alanine [extracellular space] <-> H+ [cytosol] + L-Alanine [cytosol] | several | - | NC_006814_3_1610 or NC_006814_3_1807 or NC_006814_3_1808 or NC_006814_3_1826 or NC_006814_3_442 or NC_006814_3_859 | -
bio1: Bacterial Gram-positive biomass reaction | 36.5027 H2O + 0.00443444 TPP + 41.3099 ATP + 0.00443444 NAD + 0.00443444 GSH + 0.00443444 NADP + 0.00443444 CoA + 0.00443444 FAD + 0.131708 L-Methionine + 0.00443444 S-Adenosyl-L-methionine + 0.302882 L-Glutamate + 0.302882 L-Glutamine + 0.0434227 UTP + 0.172124 L-Aspartate + 0.310489 L-Alanine + 0.475006 Glycine + 0.065235 GTP + 0.37563 L-Lysine + 0.172124 L-Asparagine + 0.00443444 Riboflavin + 0.224427 L-Arginine + 0.0401912 CTP + 0.25153 L-Serine + 0.063239 L-Tryptophan + 0.204457 L-Phenylalanine + 0.128855 L-Tyrosine + 0.216819 L-Threonine + 0.0660919 L-Cysteine + 0.00443444 Tetrahydrofolate + 0.00443444 10-Formyltetrahydrofolate + 0.403208 L-Leucine + 0.0142772 dATP + 0.357086 L-Valine + 0.0277901 dGTP + 0.0142772 TTP + 0.313818 L-Isoleucine + 0.0277901 dCTP + 0.00189232 Bactoprenyl diphosphate + 0.00443444 Heme + 0.00729445 Mn2+ + 0.00729445 Zn2+ + 0.00729445 Sulfate + 0.00443444 Putrescine + 0.0950963 L-Histidine + 0.00729445 Co2+ + 0.00443444 Spermidine + 0.00729445 fe3 + 0.186864 L-Proline + 0.00443444 ACP + 0.00729445 Ca2+ + 0.00729445 Cu2+ + 0.00729445 Fe2+ + 0.00729445 K+ + 0.00443444 Menaquinone 8 + 0.00729445 Mg + 0.00729445 Cl- + 0.00443444 5-Methyltetrahydrofolate + 0.00443444 Pyridoxal phosphate + 0.00443444 2-Demethylmenaquinone 8 + 0.00443444 Calomide + 0.00443444 Siroheme + 0.00868943 Phosphatidylglycerol dioctadecanoyl + 0.00868943 Stearoylcardiolipin (B. subtilis) + 0.00868943 Diisoheptadecanoylphosphatidylglycerol + 0.00868943 Isoheptadecanoylcardiolipin (B. subtilis) + 0.00868943 Dianteisoheptadecanoylphosphatidylglycerol + 0.00868943 Anteisoheptadecanoylcardiolipin (B. subtilis) + 0.00868943 phosphatidylethanolamine dioctadecanoyl + 0.00868943 Dianteisoheptadecanoylphosphatidylethanolamine + 0.00868943 Diisoheptadecanoylphosphatidylethanolamine + 0.00189232 tcam + 0.00189232 Peptidoglycan polymer (n subunits) + 0.00189232 glycerol teichoic acid (n=45), linked, unsubstituted + 0.00189232 glycerol teichoic acid (n=45), linked, D-ala substituted + 0.00189232 glycerol teichoic acid (n=45), linked, glucose substituted + 0.00189232 Stearoyllipoteichoic acid (n=24), linked, unsubstituted + 0.00189232 Isoheptadecanoyllipoteichoic acid (n=24), linked, unsubstituted + 0.00189232 Anteisoheptadecanoyllipoteichoic acid (n=24), linked, unsubstituted + 0.00189232 Stearoyllipoteichoic acid (n=24), linked, glucose substituted + 0.00189232 Isoheptadecanoyllipoteichoic acid (n=24), linked, glucose substituted + 0.00189232 Anteisoheptadecanoyllipoteichoic acid (n=24), linked, glucose substituted + 0.00189232 Stearoyllipoteichoic acid (n=24), linked, N-acetyl-D-glucosamine + 0.00189232 Isoheptadecanoyllipoteichoic acid (n=24), linked, N-acetyl-D-glucosamine + 0.00189232 Anteisoheptadecanoyllipoteichoic acid (n=24), linked, N-acetyl-D-glucosamine + 0.00189232 Stearoyllipoteichoic acid (n=24), linked, D-alanine substituted + 0.00189232 Isoheptadecanoyllipoteichoic acid (n=24), linked, D-alanine substituted + 0.00189232 Anteisoheptadecanoyllipoteichoic acid (n=24), linked, D-alanine substituted -> 0.285899 PPi + 41.2497 Phosphate + 41.257 H+ + 41.257 ADP + 0.00443444 apo-ACP + 0.00443444 Dimethylbenzimidazole + 0.00443444 Cobinamide + 0.00756929 Peptidoglycan polymer (n-1 subunits) + Biomass | cytosol | - | - | -
rxn02897_c0: Nicotinate-nucleotide:dimethylbenzimidazole phospho-D-ribosyltransferase | Nicotinate ribonucleotide + Dimethylbenzimidazole <-> H+ + Niacin + alpha-Ribazole 5'-phosphate | cytosol | 2.4.2.21 | - | -
rxn03150_c0: alpha-ribazole 5-phosphate phosphatase | H2O + alpha-Ribazole 5'-phosphate -> Phosphate + alpha-Ribazole | cytosol | 3.1.3.73 | - | -
rxn03538_c0: Adenosylcobalamin 5'-phosphate synthase | alpha-Ribazole + Adenosylcobinamide-GDP <-> H+ + GMP + Calomide | cytosol | 2.7.8.26 | - | -
rxn05029_c0: ATP:cobinamide Cobeta-adenosyltransferase | ATP + Cobinamide <-> Triphosphate + Adenosyl cobinamide | cytosol | 2.5.1.17 | - | -
rxn03536_c0: Adenosyl cobinamide kinase | ATP + Adenosyl cobinamide -> H+ + ADP + Adenosyl cobinamide phosphate | cytosol | 2.7.1.156 | - | -
rxn03537_c0: Adenosyl cobinamide phosphate guanyltransferase | GTP + Adenosyl cobinamide phosphate <-> PPi + Adenosylcobinamide-GDP | cytosol | 2.7.7.62 | - | -
rxn10194_c0: Teichoic acid (unsubstituted) export | Peptidoglycan polymer (n-1 subunits) + Prenol-45n teichoic acid <-> H+ + Undecaprenylphosphate + glycerol teichoic acid (n=45), linked, unsubstituted | cytosol | 7.5.2.4 | - | -
rxn10195_c0: Teichoic acid (glucose substituted) export | Peptidoglycan polymer (n-1 subunits) + Prenol-45n teichoic acid-glucose substituted <-> H+ + Undecaprenylphosphate + glycerol teichoic acid (n=45), linked, glucose substituted | cytosol | 7.5.2.4 | - | -
rxn10196_c0: Teichoic acid (D-alanine substituted) export | Peptidoglycan polymer (n-1 subunits) + Prenol-45n teichoic acid-alanine substituted <-> H+ + Undecaprenylphosphate + glycerol teichoic acid (n=45), linked, D-ala substituted | cytosol | 7.5.2.4 | - | -
rxn10199_c0: Peptidoglycan subunit synthesis | Undecaprenyl-diphospho-N-acetylmuramoyl--N-acetylglucosamine-L-ala-D-glu-meso-2-6-diaminopimeloyl-D-ala-D-ala + Peptidoglycan polymer (n-1 subunits) <-> Bactoprenyl diphosphate + Peptidoglycan polymer (n subunits) | cytosol | - | - | -
rxn03901_c0: Undecaprenyl-diphosphate phosphohydrolase | H2O + Bactoprenyl diphosphate -> Phosphate + 2 H+ + Undecaprenylphosphate | cytosol | 3.6.1.27 | - | -
rxn02274_c0: 2-oxo-5-Guanidinopentanoate carboxy-lyase | H+ + 2-Oxo-5-guanidinopentanoate -> CO2 + 4-Guanidinobutanal | cytosol | 4.1.1.75 | - | -
rxn05146_c0: ATP phosphohydrolase (polar-amino-acid-importing) | H2O [cytosol] + ATP [cytosol] + L-Glutamate [extracellular space] -> Phosphate [cytosol] + H+ [cytosol] + ADP [cytosol] + L-Glutamate [cytosol] | several | 3.6.3.21 | NC_006814_3_106 or NC_006814_3_129 or NC_006814_3_552 or NC_006814_3_991 | -
rxn05297_c0: GLUt2 | L-Glutamate [extracellular space] + H+ [extracellular space] <-> H+ [cytosol] + L-Glutamate [cytosol] | several | - | NC_006814_3_247 or NC_006814_3_57 or NC_006814_3_692 or NC_006814_3_947 | -
rxn05298_c0: Na+/glutamate symport | L-Glutamate [extracellular space] + Na+ [extracellular space] <-> L-Glutamate [cytosol] + Na+ [cytosol] | several | - | NC_006814_3_247 or NC_006814_3_57 or NC_006814_3_692 or NC_006814_3_947 | -
rxn00646_c0: L-Glutamate:L-cysteine gamma-ligase (ADP-forming) | ATP + L-Glutamate + L-Cysteine -> Phosphate + H+ + ADP + gamma-Glutamylcysteine | cytosol | 6.3.2.2 | - | -
rxn00351_c0: gamma-L-Glutamyl-L-cysteine:glycine ligase (ADP-forming) | ATP + Glycine + gamma-Glutamylcysteine -> Phosphate + H+ + ADP + GSH | cytosol | 6.3.2.3 | - | -
rxn01204_c0: 4-Aminobutanoate:2-oxoglutarate aminotransferase | 2-Oxoglutarate + GABA <-> L-Glutamate + 4-Oxobutanoate | cytosol | 2.6.1.19 | - | -
rxn07441_c0: LL-2,6-diaminoheptanedioate:2-oxoglutarate aminotransferase | 2-Oxoglutarate + LL-2,6-Diaminopimelate <-> H2O + H+ + L-Glutamate + tetrahydrodipicolinate | cytosol | 2.6.1.83 | - | -
rxn10484_c0: diaminopimelate dehydrogenase | 2 H+ + NADPH + NH3 + tetrahydrodipicolinate <-> NADP + meso-2,6-Diaminopimelate | cytosol | - | - | -
rxn10626_c0: 2-succinyl-6-hydroxy-2,4-cyclohexadiene-1-carboxylate synthase | 4-Oxobutanoate + Isochorismate -> Pyruvate + SHCHC | cytosol | - | - | -
rxn02832_c0: (1R,6R)-6-hydroxy-2-succinylcyclohexa-2,4-diene-1-carboxylate hydrolyase (2-succinylbenzoate-forming) | SHCHC -> H2O + Succinylbenzoate | cytosol | 4.2.1.113 | - | -
rxn02831_c0: O-Succinylbenzoate:CoA ligase (AMP-forming) | ATP + CoA + Succinylbenzoate -> PPi + H+ + AMP + Succinylbenzoyl-CoA | cytosol | 6.2.1.26 | - | -
rxn02898_c0: O-Succinylbenzoyl-CoA 1,4-dihydroxy-2-naphthoate-lyase | Succinylbenzoyl-CoA -> CoA + 1-4-Dihydroxy-2-naphthoate | cytosol | 4.1.3.36 | - | -
rxn08333_c0: 1,4-dihydroxy-2-naphthoate octaprenyltransferase | 1-4-Dihydroxy-2-naphthoate + Farnesylfarnesylgeraniol -> PPi + CO2 + 2-Demethylmenaquinol 8 | cytosol | 2.5.1.74 | - | -
rxn08130_c0: S-adenosylmethione:2-demthylmenaquinole methyltransferase (menaquinone 8) | S-Adenosyl-L-methionine + 2-Demethylmenaquinol 8 -> H+ + S-Adenosyl-homocysteine + Menaquinol 8 | cytosol | 2.1.1.163 | - | -
rxn00143_c0: S-Adenosyl-L-homocysteine homocysteinylribohydrolase | H2O + S-Adenosyl-homocysteine <-> Adenine + S-Ribosylhomocysteine | cytosol | 3.2.2.9 | - | -
rxn01021_c0: Methylthioadenosine methylthioribohydrolase | H2O + 5-Methylthioadenosine <-> Adenine + 5-Methylthio-D-ribose | cytosol | 3.2.2.9 | - | -
rxn05481_c0: 5-Methylthio-D-ribose transport in/out via proton symport | H+ [extracellular space] + 5-Methylthio-D-ribose [extracellular space] <-> H+ [cytosol] + 5-Methylthio-D-ribose [cytosol] | several | - | - | -
rxn02287_c0: S-Adenosyl-L-methionine:uroporphyrin-III C-methyltransferase | 2 S-Adenosyl-L-methionine + UroporphyrinogenIII <-> H+ + 2 S-Adenosyl-homocysteine + Precorrin 2 | cytosol | 2.1.1.107 | - | -
rxn13395_c0: sirohydrochlorin dehydrogenase | NADP + Precorrin 2 <-> 2 H+ + NADPH + Sirohydrochlorin | cytosol | - | - | -
rxn12221_c0: sirohydrochlorin ferrochelatase | Fe2+ + Sirohydrochlorin <-> 2 H+ + Siroheme | cytosol | - | - | -
rxn13893_c0: protoporphyrinogen oxidase anaerobic | 3 Menaquinone 8 + ProtoporphyrinogenIX <-> 3 Menaquinol 8 + Protoporphyrin | cytosol | - | - | -
rxn00224_c0: protoheme ferro-lyase (protoporphyrin-forming) | Fe2+ + Protoporphyrin <-> 2 H+ + Heme | cytosol | 4.98.1.1 | - | -
rxn09115_c0: heme-transporting ATPase | H2O [cytosol] + ATP [cytosol] + Heme [cytosol] -> Phosphate [cytosol] + H+ [cytosol] + ADP [cytosol] + Heme [extracellular space] | several | 3.6.3.41 | - | -
rxn05148_c0: Heme transport via ABC system | H2O [cytosol] + ATP [cytosol] + Heme [extracellular space] -> Phosphate [cytosol] + H+ [cytosol] + ADP [cytosol] + Heme [cytosol] | several | - | - | -
rxn08528_c0: fumarate reductase | Fumarate + 2-Demethylmenaquinol 8 -> Succinate + 2-Demethylmenaquinone 8 | cytosol | 1.3.5.1 | - | -
rxn05654_c0: Transport of succinate, extracellular | 2 H+ [extracellular space] + Succinate [extracellular space] <-> 2 H+ [cytosol] + Succinate [cytosol] | several | 2.A.56.-.- | - | -
rxn09270_c0: succinate transport out via proton antiport (periplasm) | Succinate [cytosol] + H+ [extracellular space] -> H+ [cytosol] + Succinate [extracellular space] | several | - | - | -
rxn09753_c0: fumarate reductase, cytosolic/mitochondrial | Fumarate + FADH2 <-> H+ + FAD + Succinate | cytosol | - | - | -
rxn00286_c0: succinyl-CoA:malate CoA-transferase | L-Malate + Succinyl-CoA <-> Succinate + Malyl-CoA | cytosol | 2.8.3.22 | - | -
rxn00331_c0: (3S)-3-carboxy-3-hydroxypropanoyl-CoA glyoxylate-lyase (acetyl-CoA-forming) | Malyl-CoA <-> Acetyl-CoA + Glyoxalate | cytosol | 4.1.3.24 | - | -
rxn11196_c0: acetyl-CoA carboxylase carboxyl transferase subunit alpha | H2O + CO2 + ATP + Acetyl-CoA -> Phosphate + 2 H+ + ADP + Malonyl-CoA | cytosol | - | - | -
rxn05275_c0: b-ketoacyl synthetase (Iso-C17:0) | 17 H+ + 12 NADPH + 6 Malonyl-CoA + Isovaleryl-CoA -> 5 H2O + 6 CO2 + 12 NADP + 7 CoA + fa11 | cytosol | - | - | -
rxn05252_c0: FACOAL170(ISO) | ATP + CoA + fa11 -> PPi + AMP + fa11coa | cytosol | 6.2.1.2, 6.2.1.3 | - | -
rxn10205_c0: isoheptadecanoyl-glycerol-3-phosphate O-acyltransferase | Glycerol-3-phosphate + fa11coa -> CoA + 1-isoheptadecanoyl-sn-glycerol 3-phosphate | cytosol | 2.3.1.15 | - | -
rxn05276_c0: b-ketoacyl synthetase (Anteiso-C17:0) | 17 H+ + 12 NADPH + 6 Malonyl-CoA + 2-Methylbutyryl-CoA -> 5 H2O + 6 CO2 + 12 NADP + 7 CoA + fa12 | cytosol | - | - | -
rxn05251_c0: FACOAL170(anteiso) | ATP + CoA + fa12 -> PPi + AMP + fa12coa | cytosol | 6.2.1.2, 6.2.1.3 | - | -
rxn10206_c0: anteisoheptadecanoyl-glycerol-3-phosphate O-acyltransferase | Glycerol-3-phosphate + fa12coa -> CoA + 1-anteisoheptadecanoyl-sn-glycerol 3-phosphate | cytosol | 2.3.1.15 | - | -
rxn00326_c0: Glyoxylate:NADP+ oxidoreductase (CoA-oxalylating) | NADP + CoA + Glyoxalate <-> NADPH + Oxalyl-CoA | cytosol | 1.2.1.17 | - | -
rxn00424_c0: L-Serine:glyoxylate aminotransferase | Glyoxalate + L-Serine <-> Glycine + Hydroxypyruvate | cytosol | 2.6.1.45 | - | -
rxn05582_c0: glycine transport in/out via proton symport | Glycine [extracellular space] + H+ [extracellular space] <-> H+ [cytosol] + Glycine [cytosol] | several | 2.A.3.1.- | NC_006814_3_1807 or NC_006814_3_1808 or NC_006814_3_442 or NC_006814_3_859 | -
rxn08661_c0: glycine transport in via sodium symport (periplasm) | Glycine [extracellular space] + Na+ [extracellular space] <-> Glycine [cytosol] + Na+ [cytosol] | several | - | NC_006814_3_1807 or NC_006814_3_1808 or NC_006814_3_442 or NC_006814_3_859 | -
rxn00599_c0: Succinyl-CoA:glycine C-succinyl-transferase(decarboxylating) | H+ + Glycine + Succinyl-CoA -> CO2 + CoA + 5-Aminolevulinate | cytosol | 2.3.1.37 | - | -
rxn00029_c0: 5-aminolevulinate hydro-lyase (adding 5-aminolevulinate and cyclizing; porphobilinogen-forming) | 2 5-Aminolevulinate -> 2 H2O + H+ + Porphobilinogen | cytosol | 4.2.1.24 | - | -
rxn00060_c0: porphobilinogen:(4-[2-carboxyethyl]-3-[carboxymethyl]pyrrol-2-yl)methyltransferase (hydrolysing) | H2O + 4 Porphobilinogen -> 4 NH3 + Hydroxymethylbilane | cytosol | 2.5.1.61, 4.3.1.8 | - | -
rxn02264_c0: Hydroxymethylbilane hydro-lyase(cyclizing) | Hydroxymethylbilane <-> H2O + UroporphyrinogenIII | cytosol | 4.2.1.75 | - | -
rxn02288_c0: Uroporphyrinogen-III carboxy-lyase | 4 H+ + UroporphyrinogenIII -> 4 CO2 + CoproporphyrinogenIII | cytosol | 4.1.1.37 | - | -
rxn04704_c0: coproporphyrinogen-III:S-adenosyl-L-methionine oxidoreductase(decarboxylating) | 2 S-Adenosyl-L-methionine + CoproporphyrinogenIII -> 2 CO2 + 2 L-Methionine + ProtoporphyrinogenIX + 2 5'-Deoxyadenosine | cytosol | 1.3.98.3, 1.3.99.22 | - | -
rxn09180_c0: protoporphyrinogen oxidase (anaerobic) | 3 Fumarate + ProtoporphyrinogenIX -> 3 Succinate + Protoporphyrin | cytosol | 1.3.3.4 | - | -
rxn39250_c0: 5-deoxyadenosine phosphorylase | Phosphate + 5'-Deoxyadenosine -> Adenine + 5-Deoxyribose-1-phosphate | cytosol | - | - | -
rxn39251_c0: S-methyl-5-thioribose-1-phosphate isomerase | 5-Deoxyribose-1-phosphate <-> 5-deoxy-D-ribulose-1-phosphate-c0 | cytosol | - | - | -
rxn39252_c0: 5-deoxyribulose-1-phosphate aldolase | 5-deoxy-D-ribulose-1-phosphate-c0 <-> Acetaldehyde + Glycerone-phosphate | cytosol | - | - | -
rxn08032_c0: acetaldehyde transport via diffusion (extracellular to periplasm) | Acetaldehyde [cytosol] <-> Acetaldehyde [extracellular space] | several | - | - | -
rxn02988_c0: glycerone phosphate:iminosuccinate alkyltransferase (cyclizing) | Glycerone-phosphate + Iminoaspartate -> 2 H2O + Phosphate + Quinolinate | cytosol | 2.5.1.72 | - | -
rxn02402_c0: Nicotinate-nucleotide:pyrophosphate phosphoribosyltransferase (carboxylating) | H+ + PRPP + Quinolinate -> PPi + CO2 + Nicotinate ribonucleotide | cytosol | 2.4.2.19 | - | -
rxn00324_c0: Glycolate:NADP+ oxidoreductase | NADP + Glycolate <-> H+ + NADPH + Glyoxalate | cytosol | 1.1.1.26 | - | -
rxn05147_c0: D-Glucose-ABC transport | H2O [cytosol] + ATP [cytosol] + D-Glucose [extracellular space] -> Phosphate [cytosol] + H+ [cytosol] + D-Glucose [cytosol] + ADP [cytosol] | several | 7.5.2.- | NC_006814_3_1400 or NC_006814_3_1402 or NC_006814_3_1845 or NC_006814_3_676 | -
rxn08126_c0: Amylomaltase (maltotriose) | Maltose + Amylotriose <-> D-Glucose + Maltotetraose | cytosol | 2.4.1.25 | - | -
rxn08127_c0: Amylomaltase (maltotetraose) | Maltose + Maltotetraose <-> D-Glucose + Maltopentaose | cytosol | 2.4.1.25 | - | -
rxn08128_c0: Amylomaltase (maltopentaose) | Maltose + Maltopentaose <-> D-Glucose + Maltohexaose | cytosol | 2.4.1.25 | - | -
rxn08129_c0: Amylomaltase (maltohexaose) | Maltose + Maltohexaose <-> D-Glucose + Maltoheptaose | cytosol | 2.4.1.25 | - | -
rxn05149_c0: ABC-type manganese permease complex | H2O [cytosol] + ATP [cytosol] + Mn2+ [extracellular space] -> Phosphate [cytosol] + H+ [cytosol] + ADP [cytosol] + Mn2+ [cytosol] | several | 3.6.3.35, 3.A.1.15.-, 7.2.2.c | NC_006814_3_1311 or NC_006814_3_198 or NC_006814_3_497 or NC_006814_3_624 or NC_006814_3_862 | -
rxn05152_c0: ATP phosphohydrolase (polar-amino-acid-importing) | H2O [cytosol] + ATP [cytosol] + L-Aspartate [extracellular space] -> Phosphate [cytosol] + H+ [cytosol] + ADP [cytosol] + L-Aspartate [cytosol] | several | 3.6.3.21 | NC_006814_3_106 or NC_006814_3_129 or NC_006814_3_552 or NC_006814_3_991 | -
rxn05217_c0: Aspartate-H+ symport | L-Aspartate [extracellular space] + H+ [extracellular space] <-> H+ [cytosol] + L-Aspartate [cytosol] | several | - | NC_006814_3_1610 or NC_006814_3_247 or NC_006814_3_664 or NC_006814_3_692 or NC_006814_3_947 | -
rxn08168_c0: L-aspartate : fumarate oxidoreductase (deaminating) | L-Aspartate + Fumarate -> H+ + Succinate + Iminoaspartate | cytosol | 1.4.3.16 | - | -
rxn05153_c0: sulfate-transporting ATPase | H2O [cytosol] + ATP [cytosol] + Sulfate [extracellular space] -> Phosphate [cytosol] + H+ [cytosol] + ADP [cytosol] + Sulfate [cytosol] | several | 3.6.3.25 | - | -
rxn05651_c0: sulfate transport in via proton symport | Sulfate [extracellular space] + 2 H+ [extracellular space] <-> 2 H+ [cytosol] + Sulfate [cytosol] | several | 2.A.53.-.- | NC_006814_3_871 | -
rxn12811_c0: sulfate transport via sodium symport | Sulfate [extracellular space] + 2 Na+ [extracellular space] <-> Sulfate [cytosol] + 2 Na+ [cytosol] | several | - | NC_006814_3_871 | -
rxn05155_c0: ATP phosphohydrolase (polar-amino-acid-importing) | H2O [cytosol] + ATP [cytosol] + L-Glutamine [extracellular space] -> Phosphate [cytosol] + H+ [cytosol] + ADP [cytosol] + L-Glutamine [cytosol] | several | 3.6.3.21, 7.4.2.1 | NC_006814_3_106 or NC_006814_3_129 or NC_006814_3_552 | -
rxn05144_c0: Pyridoxal 5-phosphate synthase | L-Glutamine + Glyceraldehyde3-phosphate + D-Ribulose5-phosphate -> 3 H2O + Phosphate + H+ + L-Glutamate + Pyridoxal phosphate | cytosol | 4.3.3.6 | - | -
rxn11258_c0: para-aminobenzoate synthetase component II | L-Glutamine + Chorismate -> H+ + Pyruvate + L-Glutamate + ABEE | cytosol | - | - | -
rxn05216_c0: Na+ Glutamine symporter | L-Glutamine [extracellular space] + Na+ [extracellular space] <-> L-Glutamine [cytosol] + Na+ [cytosol] | several | - | - | -
rxn05158_c0: ATP phosphohydrolase (glycerol-3-phosphate-importing) | H2O [cytosol] + ATP [cytosol] + Glycerol-3-phosphate [extracellular space] -> Phosphate [cytosol] + H+ [cytosol] + ADP [cytosol] + Glycerol-3-phosphate [cytosol] | several | 3.6.3.20, 7.6.2.j | NC_006814_3_1363 or NC_006814_3_1559 or NC_006814_3_1772 or NC_006814_3_485 or NC_006814_3_676 | -
rxn00610_c0: sn-glycerol-3-phosphate phosphohydrolase | H2O + Glycerol-3-phosphate -> Phosphate + Glycerol | cytosol | 3.1.3.21 | - | -
rxn10336_c0: stearoyl-cardiolipin synthase | 2 Phosphatidylglycerol dioctadecanoyl <-> Glycerol + Stearoylcardiolipin (B. subtilis) | cytosol | - | - | -
rxn10337_c0: isoheptadecanoyl-cardiolipin synthase | 2 Diisoheptadecanoylphosphatidylglycerol <-> Glycerol + Isoheptadecanoylcardiolipin (B. subtilis) | cytosol | - | - | -
rxn10338_c0: anteisoheptadecanoyl-cardiolipin synthase | 2 Dianteisoheptadecanoylphosphatidylglycerol <-> Glycerol + Anteisoheptadecanoylcardiolipin (B. subtilis) | cytosol | - | - | -
rxn15667_c0: monoacylglycerol acylhydrolase | H2O + Glyceride <-> H+ + Glycerol + Carboxylic acid | cytosol | 3.1.1.116, 3.1.1.79, 3.1.1.34 | - | -
rxn06217_c0: 1,2-Diacyl-sn-glycerol acylhydrolase | H2O + 1,2-Diacyl-sn-glycerol <-> H+ + Carboxylic acid + Glyceride | cytosol | 3.1.1.116, 3.1.1.79, 3.1.1.34 | - | -
rxn00762_c0: glycerol:NAD+ 2-oxidoreductase | NAD + Glycerol <-> H+ + NADH + Glycerone | cytosol | 1.1.1.6 | - | -
rxn00621_c0: CTP:sn-glycerol-3-phosphate cytidylyltransferase | CTP + Glycerol-3-phosphate <-> PPi + CDPglycerol | cytosol | 2.7.7.39 | - | -
rxn10192_c0: CDP-glycerol:poly(glycerophosphate) glycerophosphotransferase | 45 CDPglycerol + N-Acetyl-beta-D-mannosaminyl-1,4-N-acetyl-D- glucosaminyldiphosphoundecaprenol <-> 45 H+ + 45 CMP + Prenol-45n teichoic acid | cytosol | 2.7.8.12 | - | -
rxn10191_c0: D-alanine-poly(phosphoribitol) ligase | 45 ATP + 45 D-Alanine + Prenol-45n teichoic acid -> 45 PPi + 90 H+ + 45 AMP + Prenol-45n teichoic acid-alanine substituted | cytosol | 6.1.1.13 | - | -
rxn10193_c0: Poly(glycerol-phosphate) alpha-glucosyltransferase | 45 UDP-glucose + Prenol-45n teichoic acid <-> 45 UDP + Prenol-45n teichoic acid-glucose substituted | cytosol | 2.4.1.52 | - | -
rxn10291_c0: stearoyl-lipoteichoic acid synthesis (n=24), linked, unsubstituted | 24 CDPglycerol + Diglucosyl-1,2 distearoylglycerol <-> 24 H+ + 24 CMP + Stearoyllipoteichoic acid (n=24), linked, unsubstituted | cytosol | 2.7.8.12 | - | -
rxn10300_c0: stearoyl-lipoteichoic acid synthesis (n=24), linked, glucose substituted | 24 UDP-glucose + Stearoyllipoteichoic acid (n=24), linked, unsubstituted <-> 24 UDP + Stearoyllipoteichoic acid (n=24), linked, glucose substituted | cytosol | 2.4.1.52 | - | -
rxn10309_c0: stearoyl-lipoteichoic acid synthesis (n=24), linked, N-acetylglucosamine substituted | 24 UDP-N-acetylglucosamine + Stearoyllipoteichoic acid (n=24), linked, unsubstituted <-> 24 UDP + Stearoyllipoteichoic acid (n=24), linked, N-acetyl-D-glucosamine | cytosol | 2.7.8.- | - | -
rxn10318_c0: stearoyl-lipoteichoic acid synthesis (n=24), unlinked, D-alanine substituted | 24 ATP + 24 D-Alanine + Stearoyllipoteichoic acid (n=24), linked, unsubstituted -> 24 PPi + 48 H+ + 24 AMP + Stearoyllipoteichoic acid (n=24), linked, D-alanine substituted | cytosol | - | - | -
rxn10292_c0: isoheptadecanoyl-lipoteichoic acid synthesis (n=24), linked, unsubstituted | 24 CDPglycerol + Diglucosyl-1,2 diisoheptadecanoylglycerol <-> 24 H+ + 24 CMP + Isoheptadecanoyllipoteichoic acid (n=24), linked, unsubstituted | cytosol | 2.7.8.12 | - | -
rxn10301_c0: isoheptadecanoyl-lipoteichoic acid synthesis (n=24), linked, glucose substituted | 24 UDP-glucose + Isoheptadecanoyllipoteichoic acid (n=24), linked, unsubstituted <-> 24 UDP + Isoheptadecanoyllipoteichoic acid (n=24), linked, glucose substituted | cytosol | 2.4.1.52 | - | -
rxn10310_c0: isoheptadecanoyl-lipoteichoic acid synthesis (n=24), linked, N-acetylglucosamine substituted | 24 UDP-N-acetylglucosamine + Isoheptadecanoyllipoteichoic acid (n=24), linked, unsubstituted <-> 24 UDP + Isoheptadecanoyllipoteichoic acid (n=24), linked, N-acetyl-D-glucosamine | cytosol | 2.7.8.- | - | -
rxn10319_c0: isoheptadecanoyl-lipoteichoic acid synthesis (n=24), unlinked, D-alanine substituted | 24 ATP + 24 D-Alanine + Isoheptadecanoyllipoteichoic acid (n=24), linked, unsubstituted -> 24 PPi + 48 H+ + 24 AMP + Isoheptadecanoyllipoteichoic acid (n=24), linked, D-alanine substituted | cytosol | - | - | -
rxn10293_c0: anteisoheptadecanoyl-lipoteichoic acid synthesis (n=24), linked, unsubstituted | 24 CDPglycerol + Diglucosyl-1,2 dianteisoheptadecanoylglycerol <-> 24 H+ + 24 CMP + Anteisoheptadecanoyllipoteichoic acid (n=24), linked, unsubstituted | cytosol | 2.7.8.12 | - | -
rxn10302_c0: anteisoheptadecanoyl-lipoteichoic acid synthesis (n=24), linked, glucose substituted | 24 UDP-glucose + Anteisoheptadecanoyllipoteichoic acid (n=24), linked, unsubstituted <-> 24 UDP + Anteisoheptadecanoyllipoteichoic acid (n=24), linked, glucose substituted | cytosol | 2.4.1.52 | - | -
rxn10311_c0: anteisoheptadecanoyl-lipoteichoic acid synthesis (n=24), linked, N-acetylglucosamine substituted | 24 UDP-N-acetylglucosamine + Anteisoheptadecanoyllipoteichoic acid (n=24), linked, unsubstituted <-> 24 UDP + Anteisoheptadecanoyllipoteichoic acid (n=24), linked, N-acetyl-D-glucosamine | cytosol | 2.7.8.- | - | -
rxn10320_c0: anteisoheptadecanoyl-lipoteichoic acid synthesis (n=24), unlinked, D-alanine substituted | 24 ATP + 24 D-Alanine + Anteisoheptadecanoyllipoteichoic acid (n=24), linked, unsubstituted -> 24 PPi + 48 H+ + 24 AMP + Anteisoheptadecanoyllipoteichoic acid (n=24), linked, D-alanine substituted | cytosol | - | - | -
rxn08551_c0: glycerol-3-phosphate acyltransferase (C18:0) | Glycerol-3-phosphate + Octadecanoyl-ACP -> ACP + 1-octadecanoyl-sn-glycerol 3-phosphate | cytosol | 2.3.1.15 | - | -
rxn09113_c0: Phosphatidylglycerol synthase (n-C18:0) | Glycerol-3-phosphate + CDP-1,2-dioctadecanoylglycerol -> CMP + Phosphatidylglycerophosphate dioctadecanoyl | cytosol | 2.7.8.5 | - | -
rxn09106_c0: phosphatidylglycerol phosphate phosphatase (n-C18:0) | H2O + Phosphatidylglycerophosphate dioctadecanoyl -> Phosphate + H+ + Phosphatidylglycerol dioctadecanoyl | cytosol | 3.1.3.27 | - | -
rxn10259_c0: isoheptadecanoyl-CDPdiacylglycerol:sn-glycerol-3-phosphate 3-phosphatidyltransferase | Glycerol-3-phosphate + CDP-1,2-diisoheptadecanoylglycerol <-> CMP + Diisoheptadecanoylphosphatidylglycerophosphate | cytosol | 2.7.8.5 | - | -
rxn10265_c0: isoheptadecanoyl-Phosphatidylglycerophosphate phosphohydrolase | H2O + Diisoheptadecanoylphosphatidylglycerophosphate -> Phosphate + H+ + Diisoheptadecanoylphosphatidylglycerol | cytosol | 3.1.3.27 | - | -
rxn10260_c0: anteisoheptadecanoyl-CDPdiacylglycerol:sn-glycerol-3-phosphate 3-phosphatidyltransferase | Glycerol-3-phosphate + CDP-1,2-dianteisoheptadecanoylglycerol <-> CMP + Dianteisoheptadecanoylphosphatidylglycerophosphate | cytosol | 2.7.8.5 | - | -
rxn10266_c0: anteisoheptadecanoyl-Phosphatidylglycerophosphate phosphohydrolase | H2O + Dianteisoheptadecanoylphosphatidylglycerophosphate -> Phosphate + H+ + Dianteisoheptadecanoylphosphatidylglycerol | cytosol | 3.1.3.27 | - | -
rxn06045_c0: CDPdiacylglycerol:sn-glycerol-3-phosphate 3-phosphatidyltransferase | Glycerol-3-phosphate + CDP-diacylglycerol <-> CMP + Phosphatidylglycerophosphate | cytosol | 2.7.8.5 | - | -
rxn05162_c0: D-galactose transport via ABC system | H2O [cytosol] + ATP [cytosol] + Galactose [extracellular space] -> Phosphate [cytosol] + H+ [cytosol] + ADP [cytosol] + Galactose [cytosol] | several | - | NC_006814_3_1402 or NC_006814_3_1845 or NC_006814_3_676 | -
rxn05566_c0: D-galactose transport in via proton symport | Galactose [extracellular space] + H+ [extracellular space] <-> H+ [cytosol] + Galactose [cytosol] | several | - | NC_006814_3_1382 | -
rxn05167_c0: D-xylose transport via ABC system | H2O [cytosol] + ATP [cytosol] + Xylose [extracellular space] -> Phosphate [cytosol] + H+ [cytosol] + ADP [cytosol] + Xylose [cytosol] | several | - | NC_006814_3_1363 or NC_006814_3_1402 or NC_006814_3_1845 or NC_006814_3_485 or NC_006814_3_676 | -
rxn05168_c0: nonpolar-amino-acid-transporting ATPase | H2O [cytosol] + ATP [cytosol] + L-Valine [extracellular space] -> Phosphate [cytosol] + H+ [cytosol] + ADP [cytosol] + L-Valine [cytosol] | several | 3.6.3.22 | NC_006814_3_106 or NC_006814_3_129 or NC_006814_3_552 | -
rxn05242_c0: L-valine transport in via sodium symport | L-Valine [extracellular space] + Na+ [extracellular space] <-> L-Valine [cytosol] + Na+ [cytosol] | several | - | NC_006814_3_1221 or NC_006814_3_898 | -
rxn05669_c0: L-valine transport in via proton symport | L-Valine [extracellular space] + H+ [extracellular space] <-> H+ [cytosol] + L-Valine [cytosol] | several | - | NC_006814_3_1221 or NC_006814_3_898 | -
rxn05173_c0: L-arabinose transport via ABC system | H2O [cytosol] + ATP [cytosol] + L-Arabinose [extracellular space] -> Phosphate [cytosol] + H+ [cytosol] + ADP [cytosol] + L-Arabinose [cytosol] | several | - | NC_006814_3_1363 or NC_006814_3_1402 or NC_006814_3_1559 or NC_006814_3_1845 or NC_006814_3_485 or NC_006814_3_676 | -
rxn05177_c0: thiamine transport via ABC system | H2O [cytosol] + ATP [cytosol] + Thiamin [extracellular space] -> Phosphate [cytosol] + H+ [cytosol] + ADP [cytosol] + Thiamin [cytosol] | several | 7.6.2.p | - | -
rxn00440_c0: ATP:thiamine diphosphotransferase | ATP + Thiamin -> H+ + TPP + AMP | cytosol | 2.7.6.2 | - | -
rxn05195_c0: ATP phosphohydrolase (ferric-ion-transporting) | H2O [cytosol] + ATP [cytosol] + fe3 [extracellular space] -> Phosphate [cytosol] + H+ [cytosol] + ADP [cytosol] + fe3 [cytosol] | several | 3.6.3.30, 7.2.2.e | NC_006814_3_1418 or NC_006814_3_1832 or NC_006814_3_1867 | -
rxn05197_c0: Uracil permease | H+ [extracellular space] + Uracil [extracellular space] <-> H+ [cytosol] + Uracil [cytosol] | several | 2.A.40.-.- | NC_006814_3_536 | -
rxn12368_c0: transport of uracil [extraorganism-cytosol](secondary symport) | H+ [extracellular space] + Uracil [periplasm] <-> H+ [cytosol] + Uracil [cytosol] | several | - | NC_006814_3_536 | -
rxn05198_c0: Transport of cytidine, extracellular | H+ [extracellular space] + Cytidine [extracellular space] <-> H+ [cytosol] + Cytidine [cytosol] | several | - | NC_006814_3_1402 or NC_006814_3_1845 or NC_006814_3_1846 or NC_006814_3_1847 | -
rxn10857_c0: cytidine transport in via sodium symport | Cytidine [extracellular space] + Na+ [extracellular space] <-> Cytidine [cytosol] + Na+ [cytosol] | several | - | NC_006814_3_1402 or NC_006814_3_1845 or NC_006814_3_1846 or NC_006814_3_1847 | -
rxn05202_c0: Xanthine ion-coupled transport | H+ [extracellular space] + XAN [extracellular space] <-> H+ [cytosol] + XAN [cytosol] | several | 2.A.40.-.- | - | -
rxn12440_c0: transport of xanthine [extraorganism-cytosol](secondary symport) | H+ [extracellular space] + XAN [periplasm] <-> H+ [cytosol] + XAN [cytosol] | several | - | - | -
rxn05204_c0: Guanosine ion-coupled transport | H+ [extracellular space] + Guanosine [extracellular space] <-> H+ [cytosol] + Guanosine [cytosol] | several | - | NC_006814_3_1853 or NC_006814_3_1857 | -
rxn12427_c0: transport of guanosine [extraorganism-cytosol](secondary symport) | H+ [extracellular space] + Guanosine [periplasm] <-> H+ [cytosol] + Guanosine [cytosol] | several | - | NC_006814_3_1853 or NC_006814_3_1857 | -
rxn05207_c0: Na+/malate symporter | L-Malate [extracellular space] + 2 Na+ [extracellular space] <-> L-Malate [cytosol] + 2 Na+ [cytosol] | several | - | NC_006814_3_513 | -
rxn05605_c0: Maltose permease MAL31 | 2 H+ [extracellular space] + L-Malate [extracellular space] <-> 2 H+ [cytosol] + L-Malate [cytosol] | several | 2.A.56.-.- | NC_006814_3_513 | -
rxn12446_c0: transport of malate [extraorganism-cytosol](secondary symport) TDT family | H+ [extracellular space] + L-Malate [periplasm] <-> H+ [cytosol] + L-Malate [cytosol] | several | - | NC_006814_3_513 | -
rxn05219_c0: nonpolar-amino-acid-transporting ATPase | H2O [cytosol] + ATP [cytosol] + L-Methionine [extracellular space] -> Phosphate [cytosol] + H+ [cytosol] + ADP [cytosol] + L-Methionine [cytosol] | several | 3.6.3.22 | NC_006814_3_864 | -
rxn05221_c0: Na+/Proline-L symporter | Na+ [extracellular space] + L-Proline [extracellular space] <-> Na+ [cytosol] + L-Proline [cytosol] | several | - | NC_006814_3_1807 or NC_006814_3_1808 or NC_006814_3_442 or NC_006814_3_859 | -
rxn05638_c0: L-proline transport in via proton symport | H+ [extracellular space] + L-Proline [extracellular space] <-> H+ [cytosol] + L-Proline [cytosol] | several | - | NC_006814_3_1807 or NC_006814_3_1808 or NC_006814_3_442 or NC_006814_3_859 | -
rxn12451_c0: transport of l-proline [extraorganism-cytosol](secondary symport) | H+ [extracellular space] + L-Proline [periplasm] <-> H+ [cytosol] + L-Proline [cytosol] | several | - | NC_006814_3_1807 or NC_006814_3_1808 or NC_006814_3_442 or NC_006814_3_859 | -
rxn09188_c0: Proline dehydrogenase | FAD + L-Proline -> 1-Pyrroline-5-carboxylate + FADH2 | cytosol | 1.5.99.8 | - | -
rxn00504_c0: (S)-1-pyrroline-5-carboxylate:NADP+ oxidoreductase | 2 H2O + NADP + 1-Pyrroline-5-carboxylate -> H+ + NADPH + L-Glutamate | cytosol | 1.2.1.88 | - | -
rxn05223_c0: Biotin ABC transporter | H2O [cytosol] + ATP [cytosol] + BIOT [extracellular space] -> Phosphate [cytosol] + H+ [cytosol] + ADP [cytosol] + BIOT [cytosol] | several | - | - | -
rxn05226_c0: D-glucose transport via PEP:Pyr PTS | Phosphoenolpyruvate [cytosol] + D-Glucose [extracellular space] -> Pyruvate [cytosol] + D-glucose-6-phosphate [cytosol] | several | - | NC_006814_3_436 or NC_006814_3_437 or NC_006814_3_438 or NC_006814_3_471 | -
rxn05306_c0: PHEt6 | H+ [extracellular space] + L-Phenylalanine [extracellular space] <-> H+ [cytosol] + L-Phenylalanine [cytosol] | several | 2.A.3.1.- | NC_006814_3_1807 or NC_006814_3_1808 or NC_006814_3_442 or NC_006814_3_859 | -
rxn05307_c0: SERt2 | H+ [extracellular space] + L-Serine [extracellular space] <-> H+ [cytosol] + L-Serine [cytosol] | several | 2.A.42.-.- | NC_006814_3_1807 or NC_006814_3_1808 or NC_006814_3_442 or NC_006814_3_859 | -
rxn09247_c0: L-serine via sodium symport (periplasm) | Na+ [extracellular space] + L-Serine [extracellular space] <-> L-Serine [cytosol] + Na+ [cytosol] | several | - | NC_006814_3_1807 or NC_006814_3_1808 or NC_006814_3_442 or NC_006814_3_859 | -
rxn09210_c0: Phosphatidylserine syntase (n-C18:0) | L-Serine + CDP-1,2-dioctadecanoylglycerol -> 2 H+ + CMP + phosphatidylserine dioctadecanoyl | cytosol | 2.7.8.8 | - | -
rxn09202_c0: Phosphatidylserine decarboxylase (n-C18:0) | 2 H+ + phosphatidylserine dioctadecanoyl -> CO2 + phosphatidylethanolamine dioctadecanoyl | cytosol | 4.1.1.65 | - | -
rxn10226_c0: isoheptadecanoyl-CDPdiacylglycerol-serine O-phosphatidyltransferase | L-Serine + CDP-1,2-diisoheptadecanoylglycerol -> 2 H+ + CMP + Diisoheptadecanoylphosphatidylserine | cytosol | 2.7.8.8 | - | -
rxn10232_c0: isoheptadecanoyl-phosphatidylserine decarboxylase | 2 H+ + Diisoheptadecanoylphosphatidylserine <-> CO2 + Diisoheptadecanoylphosphatidylethanolamine | cytosol | 4.1.1.65 | - | -
rxn10227_c0: anteisoheptadecanoyl-CDPdiacylglycerol-serine O-phosphatidyltransferase | L-Serine + CDP-1,2-dianteisoheptadecanoylglycerol -> 2 H+ + CMP + Dianteisoheptadecanoylphosphatidylserine | cytosol | 2.7.8.8 | - | -
rxn10233_c0: anteisoheptadecanoyl-phosphatidylserine decarboxylase | 2 H+ + Dianteisoheptadecanoylphosphatidylserine <-> CO2 + Dianteisoheptadecanoylphosphatidylethanolamine | cytosol | 4.1.1.65 | - | -
rxn05466_c0: Ammonia transport via diffusion | NH3 [extracellular space] <-> NH3 [cytosol] | several | - | NC_006814_3_453 | -
rxn05470_c0: glycolate transport via proton symport, reversible | H+ [extracellular space] + Glycolate [extracellular space] <-> H+ [cytosol] + Glycolate [cytosol] | several | - | NC_006814_3_1679 | -
rxn08652_c0: glycolate transport via sodium symport (periplasm) | Na+ [extracellular space] + Glycolate [extracellular space] <-> Glycolate [cytosol] + Na+ [cytosol] | several | - | NC_006814_3_1679 | -
rxn12367_c0: transport of glycolate [extraorganism-cytosol](secondary symport) | H+ [extracellular space] + Glycolate [periplasm] <-> H+ [cytosol] + Glycolate [cytosol] | several | - | NC_006814_3_1679 | -
rxn05488_c0: acetate reversible transport via proton symport | H+ [extracellular space] + Acetate [extracellular space] <-> H+ [cytosol] + Acetate [cytosol] | several | 2.A.1.13.- | NC_006814_3_382 | -
rxn08062_c0: Na+/Acetate symport (periplasm) | Na+ [extracellular space] + Acetate [extracellular space] <-> Acetate [cytosol] + Na+ [cytosol] | several | - | NC_006814_3_382 | -
rxn05493_c0: Transport of a-ketoglutarate, extracellular | 2 H+ [extracellular space] + 2-Oxoglutarate [extracellular space] <-> 2 H+ [cytosol] + 2-Oxoglutarate [cytosol] | several | 2.A.1.6.- | - | -
rxn05494_c0: D-alanine transport via proton symport | H+ [extracellular space] + D-Alanine [extracellular space] <-> H+ [cytosol] + D-Alanine [cytosol] | several | 2.A.3.1.- | NC_006814_3_1807 or NC_006814_3_1808 or NC_006814_3_442 or NC_006814_3_859 | -
rxn13660_c0: D-Alanine-Sodium symporter | Na+ [extracellular space] + D-Alanine [extracellular space] <-> D-Alanine [cytosol] + Na+ [cytosol] | several | - | NC_006814_3_1807 or NC_006814_3_1808 or NC_006814_3_442 or NC_006814_3_859 | -
rxn08291_c0: D-Amino acid dehydrogenase | H2O + H+ + FAD + D-Alanine -> Pyruvate + NH3 + FADH2 | cytosol | 1.4.99.6 | - | -
rxn05518_c0: cellobiose transport via PEP:Pyr PTS | Phosphoenolpyruvate [cytosol] + CELB [extracellular space] -> Pyruvate [cytosol] + cellobiose 6-phoshate [cytosol] | several | - | NC_006814_3_1396 or NC_006814_3_1493 or NC_006814_3_1621 or NC_006814_3_689 or NC_006814_3_963 | -
rxn05555_c0: iron (II) transport via ABC system | H2O [cytosol] + ATP [cytosol] + Fe2+ [extracellular space] -> Phosphate [cytosol] + H+ [cytosol] + ADP [cytosol] + Fe2+ [cytosol] | several | - | NC_006814_3_1418 or NC_006814_3_1832 or NC_006814_3_1867 | -
rxn05560_c0: D-fructose transport via PEP:Pyr PTS | Phosphoenolpyruvate [cytosol] + D-Fructose [extracellular space] -> Pyruvate [cytosol] + D-fructose-1-phosphate [cytosol] | several | - | NC_006814_3_1396 or NC_006814_3_1493 or NC_006814_3_1621 or NC_006814_3_1687 or NC_006814_3_386 or NC_006814_3_437 or NC_006814_3_438 or NC_006814_3_612 or NC_006814_3_689 | -
rxn05564_c0: Proline-specific permease | H+ [extracellular space] + GABA [extracellular space] <-> H+ [cytosol] + GABA [cytosol] | several | - | NC_006814_3_1807 or NC_006814_3_1808 or NC_006814_3_57 or NC_006814_3_692 or NC_006814_3_859 or NC_006814_3_947 | -